AGORA2 Moraxella catarrhalis O35E, a genome-scale metabolic model of Moraxella catarrhalis O35E: subsystems with one or two reactions
Reactions are grouped by the subsystem they have in other AGORA2 strains.

1. 2-Isopentenyl-diphosphate:ATP delta2-isopentenyltransferase
   ATP + Dimethylallyl diphosphate + proton <=> Isopentenyladenosine-5-triphosphate + Diphosphate  (cytoplasm)
   Genes: EA1_RS03115 or WP_003656593.1
2. 2-Isopentenyl-diphosphate:ADP delta2-isopentenyltransferase
   ADP + Dimethylallyl diphosphate + proton <=> Isopnetenyladenosine-5-diphosphate + Diphosphate  (cytoplasm)
   Genes: EA1_RS03115 or WP_003656593.1
Subsystem: Zeatin biosynthesis

1. 2-Methylbenzaldehyde: NADP+ Oxidoreductase
   2-Methylbenzaldehyde + Water + Nicotinamide adenine dinucleotide phosphate <=> 2-Methylbenzoic acid + 2 proton + Nicotinamide adenine dinucleotide phosphate - reduced  (cytoplasm)
   Genes: WP_003662976.1
Subsystem: Xylene degradation

1. 3-Hydroxypropionyl-CoA hydro-lyase
   3-hydroxypropanoyl-CoA(4-) <=> Water + acryloyl-CoA(4-)  (cytoplasm)
   Genes: EA1_RS08315 or EA1_RS00405 or WP_003673354.1
2. 3-Hydroxypropionyl-CoA Synthatase
   3-hydroxypropanoyl-CoA(4-) + ADP + hydrogenphosphate <=> 3-hydroxypropionate + ATP + Coenzyme A  (cytoplasm)
   Genes: EA1_RS06560
Subsystem: Carbon fixation pathways in prokaryotes

1. UDP-apiose:apigenin 7-O-beta-D-glucoside 2-O-beta-D-apiofuranosyltransferase
   Apigenin 7-O-beta-D-glucoside + UDP-apiose <=> Apigenin 7-O-[beta-D-apiosyl-(1->2)-beta-D-glucoside] + proton + UDP  (cytoplasm)
   Genes: EA1_RS05710
Subsystem: Plant polysaccharide degradation

1. biuret amidohydrolase
   Biuret + Water <=> Allophanate + Ammonium  (cytoplasm)
   Genes: EA1_RS08100 or def [WP_003664801.1]
2. Biuret amidohydrolase
   Biuret + Water + proton <=> Carbon dioxide + Ammonium + Urea  (cytoplasm)
   Genes: EA1_RS08100 or def [WP_003664801.1]
Subsystem: Atrazine degradation

1. (3S)-citryl-CoA oxaloacetate-lyase (acetyl-CoA-forming)
   (3S)-Citryl-CoA <=> Acetyl-CoA + proton + Oxaloacetate  (cytoplasm)
   Genes: WP_003672843.1 or EA1_RS01075 or mltG [WP_003661277.1]
Subsystem: C5-branched dibasic acid metabolism

1. 3alpha,7alpha,24-trihydroxy-5beta-cholestanoyl-CoA oxidoreductase (NAD)
   25(S)-trihydroxycoprostanoyl-CoA + Nicotinamide adenine dinucleotide <=> 3a,7a-Dihydroxy-5b-24-oxocholestanoyl-CoA + proton + Nicotinamide adenine dinucleotide - reduced  (cytoplasm)
   Genes: EA1_RS00405
Subsystem: Steroid metabolism

1. 4-carboxymuconolactone decarboxylase, EC 4.1.1.44
   2-Carboxy-2,5-dihydro-5-oxofuran-2-acetate + proton => 5-Oxo-4,5-dihydrofuran-2-acetate + Carbon dioxide  (cytoplasm)
   Genes: EA1_RS02340 or WP_003658320.1
Subsystem: Benzoate degradation

1. Diphthine:ammonia ligase (ADP-forming)
   ATP + Ammonium + Peptide diphthine <=> ADP + proton + Peptide diphthamide + hydrogenphosphate  (cytoplasm)
   Genes: WP_003672877.1
Subsystem: Diphthamide synthesis

1. Diphosphomevalonate Decarboxylase, Cytosol
   (R)-5-Diphosphomevalonate + ATP => ADP + Carbon dioxide + Isopentenyl diphosphate + hydrogenphosphate  (cytoplasm)
   Genes: hemE [WP_003657432.1]
2. (2E,6E)-farnesyl-diphosphate diphosphate-lyase(alpha-farnesene-forming)
   Farnesyl diphosphate <=> alpha-Farnesene + Diphosphate  (cytoplasm)
   Genes: WP_003660142.1 or EA1_RS05120
Subsystem: Squalene and cholesterol synthesis

1. glutamyl-tRNA reductase, EC 1.2.1.70
   L-Glutamyl-tRNA(Glu) + proton + Nicotinamide adenine dinucleotide phosphate - reduced => L-Glutamate 1-semialdehyde + Nicotinamide adenine dinucleotide phosphate + tRNA (Glu)  (cytoplasm)
   Genes: WP_003672826.1 or EA1_RS00865
2. Glutamyl-tRNA synthetase, EC 6.1.1.17
   ATP + L-glutamate + tRNA (Glu) => AMP + L-Glutamyl-tRNA(Glu) + Diphosphate  (cytoplasm)
   Genes: EA1_RS07785
Subsystem: tRNA Charging

1. geranial:NAD+ oxidoreductase
   Water + Nicotinamide adenine dinucleotide + trans-Citral <=> Geranic acid + 2 proton + Nicotinamide adenine dinucleotide - reduced  (cytoplasm)
   Genes: WP_003660239.1 or EA1_RS05480
2. 3-hydroxy-5-methylhex-4-enoyl-CoA:NAD+ oxidoreductase
   3-Hydroxy-5-methylhex-4-enoyl-CoA + Nicotinamide adenine dinucleotide <=> 5-Methyl-3-oxo-4-hexenoyl-CoA + proton + Nicotinamide adenine dinucleotide - reduced  (cytoplasm)
   Genes: EA1_RS00405
Subsystem: Geraniol degradation

1. (3E)-4-(2-hydroxyphenyl)-2-oxobut-3-enoate hydro-lyase
   Pyruvate + Salicylaldehyde <=> Water + trans-O-Hydroxybenzylidenepyruvate  (cytoplasm)
   Genes: EA1_RS04105
2. Spore photoproduct lyase (EC 4.1.99.-)
   2-Methylnaphthalene + Fumarate => Naphthyl-2-methyl-succinic acid  (cytoplasm)
   Genes: WP_003662261.1
Subsystem: Naphthalene degradation

1. isochorismatase, EC 3.3.2.1
   Water + Isochorismate => 2,3-Dihydro-2,3-dihydroxybenzoate + Pyruvate  (cytoplasm)
   Genes: WP_003659307.1
Subsystem: Biosynthesis of siderophore group nonribosomal peptides

1. L-Gulono-1,4-lactone lactonohydrolase
   L-gulono-1,4-lactone + Water <=> L-gulonate + proton  (cytoplasm)
   Genes: WP_003673379.1
Subsystem: Ascorbate and aldarate metabolism

1. [Protein]-L-serine epimerase
   Protein serine <=> [Protein]-D-serine  (cytoplasm)
   Genes: EA1_RS00880 or WP_003672829.1
2. ATP:protein-L-histidine N(pi)-phosphotransferase
   ATP + Protein histidine => ADP + proton + Protein N-pros-phosphohistidine  (cytoplasm)
   Genes: WP_003657742.1 or EA1_RS06580
Subsystem: Histone phosphorylation

1. Methylitaconate delta2-delta3-isomerase
   Methylitaconate <=> 2,3-Dimethylmaleate  (cytoplasm)
   Genes: DQN50_RS02325 [WP_003659154.1]
Subsystem: Nicotine degradation

1. cis-2-Methyl-5-isopropylhexa-2,5-dienal dehydrogenase
   cis-2-Methyl-5-isopropylhexa-2,5-dienal + Water + Nicotinamide adenine dinucleotide <=> cis-2-Methyl-5-isopropylhexa-2,5-dienoic acid + 2 proton + Nicotinamide adenine dinucleotide - reduced  (cytoplasm)
   Genes: WP_003660239.1 or EA1_RS05480
2. trans-2-Methyl-5-isopropylhexa-2,5-dienal dehydrogenase
   Water + Nicotinamide adenine dinucleotide + trans-2-Methyl-5-isopropylhexa-2,5-dienal <=> 2 proton + Nicotinamide adenine dinucleotide - reduced + trans-2-Methyl-5-isopropylhexa-2,5-dienoic acid  (cytoplasm)
   Genes: EA1_RS05480 or WP_003660239.1
Subsystem: Limonene and pinene degradation

1. Reduced azurin oxygen oxidoreductase
   Water + Nitric oxide + Oxidized azurin <=> 2 proton + Nitrite + Reduced azurin  (cytoplasm)
   Genes: EA1_RS00620
Subsystem: Nitrogen metabolism

1. Octopamine hydro-lyase (deaminating)
   p-Hydroxyphenylethanolamine <=> (4-hydroxyphenyl)acetaldehyde + Ammonium  (cytoplasm)
   Genes: DQN50_RS03165 [WP_003656668.1]
Subsystem: Primary amine metabolism

1. Ornithine racemase
   Ornithine <=> D-ornithinium(1+)  (cytoplasm)
   Genes: EA1_RS00405
Subsystem: D-Arginine and D-ornithine metabolism

1. (Z)-phenylacetaldehyde-oxime hydro-lyase
   (Z)-Phenylacetaldehyde oxime <=> Benzyl cyanide + Water  (cytoplasm)
   Genes: EA1_RS04595 or alr [WP_003673160.1]
Subsystem: Cyanoamino acid metabolism

1. Inorganic Diphosphatase, EC 3.6.1.1
   Water + Diphosphate => proton + 2 hydrogenphosphate  (cytoplasm)
   Genes: DQN50_RS05520 [WP_003660140.1] or EA1_RS05115
Subsystem: Oxidative phosphorylation

1. Palmitoyl Coenzyme A Hydrolase
   choloyl-CoA(4-) + Water => Cholate + Coenzyme A + proton  (cytoplasm)
   Genes: EA1_RS06560
Subsystem: Bile acid synthesis

1. (R)-reticuline:NADP+ oxidoreductase
   1,2-Dehydroreticulinium + Nicotinamide adenine dinucleotide phosphate - reduced <=> Nicotinamide adenine dinucleotide phosphate + (R)-Reticuline  (cytoplasm)
   Genes: DQN50_RS06975 [WP_003657755.1]
2. S-Adenosyl-L-methionine:unsaturated-phospholipid methyltransferase
   S-Adenosyl-L-methionine + Phospholipid olefinic fatty acid <=> S-Adenosyl-L-homocysteine + proton + Phospholipid methylene fatty acid  (cytoplasm)
   Genes: EA1_RS02900
Subsystem: Isoquinoline alkaloid biosynthesis

1. Sucrose:sucrose 1F-beta-D-fructosyltransferase
   2 Sucrose <=> 1F-beta-D-Fructosylsucrose + D-glucose  (cytoplasm)
   Genes: EA1_RS05105 or WP_003662569.1
Subsystem: Starch and sucrose metabolism

1. Se-Adenosylselenohomocysteine Hydrolase, EC 3.3.1.1
   Water + Se-Adenosylselenohomocysteine => Adenosine + Selenohomocysteine  (cytoplasm)
   Genes: WP_003659307.1
2. selenocysteine synthase, EC 2.9.1.1
   Selenophosphate + L-Seryl-tRNA(Sec) => proton + hydrogenphosphate + L-Selenocysteinyl-tRNA(Sec)  (cytoplasm)
   Genes: DQN50_RS03000 [WP_003659375.1]
Subsystem: Selenoamino acid metabolism

1. Isocitrate:NADP+ Oxidoreductase (Decarboxylating) Ec:1.1.1.42
   Isocitrate + Nicotinamide adenine dinucleotide phosphate <=> oxalatosuccinate(3-) + proton + Nicotinamide adenine dinucleotide phosphate - reduced  (cytoplasm)
   Genes: EA1_RS01535
2. Oxalosuccinate:NADP+ Oxidoreductase (Decarboxylating) Ec:1.1.1.42
   oxalatosuccinate(3-) + proton => 2-Oxoglutarate + Carbon dioxide  (cytoplasm)
   Genes: EA1_RS01535
Subsystem: Unassigned

1. Hypotaurine:NAD+ Oxidoreductase
   Water + Hypotaurine + Nicotinamide adenine dinucleotide <=> proton + Nicotinamide adenine dinucleotide - reduced + Taurine  (cytoplasm)
   Genes: WP_003663187.1
Subsystem: Taurine and hypotaurine metabolism